Fatty Acid Metabolism in Saccharomyces cerevisiae S288C
Subsystem of L.1528 (cdanielmachado/yeast_36_strains), a genome-scale metabolic model of Saccharomyces cerevisiae S288C. It holds 27 reactions and 22 genes.
The model file names no subsystems; reactions are grouped by the subsystem or pathway that their identifiers have in BiGG, VMH, KEGG or MetaCyc, so a group may be only a fragment of its pathway.

reaction | equation | compartment | EC | gene rule | PMID
ACACT4p: Acetyl CoA C acetyltransferase  octanoyl CoA   peroxisomal | 3-Oxodecanoyl-CoA + CoA -> Acetyl-CoA + Octanoyl-CoA (n-C8:0CoA) | peroxisome/glyoxysome | 2.3.1.16, 2.3.1.9 | POT1 [YIL160C] | -
CSNATp: Carnitine O acetyltransferase  reverse direction  peroxisomal | Acetyl-CoA + L-Carnitine <-> O Acetylcarnitine + CoA | peroxisome/glyoxysome | 2.3.1.7 | CAT2 [YML042W] | -
ACACT5p: Acetyl CoA C acyltransferase  decanoyl CoA   peroxisomal | 3-Oxododecanoyl-CoA + CoA -> Acetyl-CoA + Decanoyl-CoA (n-C10:0CoA) | peroxisome/glyoxysome | 2.3.1.9 | POT1 [YIL160C] | -
ACACT6p: Acetyl CoA C acetyltransferase  dodecanoyl   peroxisomal | 3-Oxotetradecanoyl-CoA + CoA -> Acetyl-CoA + Dodecanoyl-CoA (n-C12:0CoA) | peroxisome/glyoxysome | 2.3.1.16, 2.3.1.9 | POT1 [YIL160C] | -
ACACT7p: Acetyl CoA acyltransferase  tetradecanoyl CoA   peroxisomal | 3-Oxohexadecanoyl-CoA + CoA -> Acetyl-CoA + Tetradecanoyl-CoA (n-C14:0CoA) | peroxisome/glyoxysome | 2.3.1.155, 2.3.1.16, 2.3.1.9 | POT1 [YIL160C] | -
ACACT8p: Acetyl CoA acyltransferase  hexadecanoyl CoA   peroxisomal | 3-Oxooctadecanoyl-CoA + CoA -> Acetyl-CoA + Palmitoyl-CoA (n-C16:0CoA) | peroxisome/glyoxysome | - | POT1 [YIL160C] | -
ACOAO7p: Acyl CoA oxidase  hexadecanoyl CoA   peroxisomal | O2 + Palmitoyl-CoA (n-C16:0CoA) -> Hydrogen peroxide + Trans-Hexadec-2-enoyl-CoA | peroxisome/glyoxysome | - | POX1 [YGL205W] | -
PTE2x: Peroxisomal acyl CoA thioesterase | H2O + Palmitoyl-CoA (n-C16:0CoA) -> CoA + H+ + Hexadecanoate (n-C16:0) | peroxisome/glyoxysome | 3.1.2.2, 3.1.2.22 | TES1 [YJR019C] | -
ACACT9p: Acetyl CoA acyltransferase  tetracosanoyl CoA   peroxisomal | 3 Oxohexacosyl CoA + CoA -> Acetyl-CoA + Tetracosanoyl CoA n C240CoA | peroxisome/glyoxysome | - | POT1 [YIL160C] | -
CSNATm: Carnitine O aceyltransferase  mitochondrial | O Acetylcarnitine + CoA <-> Acetyl-CoA + L-Carnitine | mitochondria | 2.3.1.7 | CAT2 [YML042W] | -
DESAT16: Palmitoyl CoA desaturase  n C160CoA   n C161CoA | H+ + NADPH + O2 + Palmitoyl-CoA (n-C16:0CoA) -> 2 H2O + Hexadecenoyl-CoA (n-C16:1CoA) + NADP+ | cytosol | 1.14.19.1 | OLE1 [YGL055W] | -
DESAT18: Stearoyl CoA desaturase  n C180CoA   n C181CoA | H+ + NADPH + O2 + Stearoyl-CoA (n-C18:0CoA) -> 2 H2O + NADP+ + Octadecenoyl-CoA (n-C18:1CoA) | cytosol | 1.14.19.1 | OLE1 [YGL055W] | -
FA180ACPH: Fatty acyl ACP hydrolase | H2O + Octadecanoyl-ACP (n-C18:0ACP) <-> Acyl carrier protein + H+ + Octadecanoate (n-C18:0) | cytosol | 3.1.2.14 | FAS1 [YKL182W] and FAS2 [YPL231W] | -
FA181ACPH: Fatty acyl ACP hydrolase | H2O + Cis-octadec-11-enoyl-[acyl-carrier protein] (n-C18:1) <-> Acyl carrier protein + H+ + Octadecenoate (n-C18:1) | cytosol | 3.1.2.14 | FAS1 [YKL182W] and FAS2 [YPL231W] | -
FA182ACPH: Fatty acyl ACP hydrolase | H2O + Octadecynoyl ACP n C182ACP <-> Acyl carrier protein + H+ + Octadecadienoate n C182 | cytosol | - | FAS1 [YKL182W] and FAS2 [YPL231W] | -
FAS240_L: Fatty acid synthase  n C240   lumped reaction | 9 H+ + 3 Malonyl CoA + 6 NADPH + Octadecanoate (n-C18:0) -> 3 CO2 + 3 CoA + 3 H2O + 6 NADP+ + Tetracosanoate n C240 | cytosol | - | ELO3 [YLR372W] and ELO2 [YCR034W] and TSC13 [YDL015C] | -
FAS260: Fatty acid synthase  n C260 | 3 H+ + Malonyl CoA + 2 NADPH + Tetracosanoate n C240 -> CO2 + CoA + H2O + Hexacosanoate n C260 + 2 NADP+ | cytosol | - | ELO3 [YLR372W] and ELO2 [YCR034W] and TSC13 [YDL015C] | -
FACOAL141: Fatty acid  CoA ligase  tetradecenoate | ATP + CoA + Tetradecenoate (n-C14:1) <-> AMP + Diphosphate + Tetradecenoyl-CoA (n-C14:1CoA) | cytosol | 6.2.1.3 | FAA3 [YIL009W] or FAA1 [YOR317W] or FAA4 [YMR246W] | -
FAS80_L: Fatty acid synthase  n C80   lumped reaction | Acetyl-CoA + 8 H+ + 3 Malonyl CoA + 6 NADPH -> 3 CO2 + 4 CoA + 2 H2O + 6 NADP+ + Octanoate (n-C8:0) | cytosol | 2.3.1.85 | ACC1 [YNR016C] and ACB1 [YGR037C] and FAS2 [YPL231W] and FAS1 [YKL182W] | -
FAS100: Fatty acid synthase  n C100 | 3 H+ + Malonyl CoA + 2 NADPH + Octanoate (n-C8:0) -> CO2 + CoA + Decanoate (n-C10:0) + H2O + 2 NADP+ | cytosol | 2.3.1.85 | ACC1 [YNR016C] and ACB1 [YGR037C] and FAS2 [YPL231W] and FAS1 [YKL182W] | -
FAS120: Fatty acid synthase  n C120 | Decanoate (n-C10:0) + 3 H+ + Malonyl CoA + 2 NADPH -> CO2 + CoA + Dodecanoate (n-C12:0) + H2O + 2 NADP+ | cytosol | 2.3.1.85 | ACC1 [YNR016C] and ACB1 [YGR037C] and FAS2 [YPL231W] and FAS1 [YKL182W] | -
FAS140: Fatty acid synthase  n C140 | Dodecanoate (n-C12:0) + 3 H+ + Malonyl CoA + 2 NADPH -> CO2 + CoA + H2O + 2 NADP+ + Tetradecanoate (n-C14:0) | cytosol | 2.3.1.85 | ACC1 [YNR016C] and ACB1 [YGR037C] and FAS2 [YPL231W] and FAS1 [YKL182W] | -
FAS160: Fatty acid synthase  n C160 | 3 H+ + Malonyl CoA + 2 NADPH + Tetradecanoate (n-C14:0) -> CO2 + CoA + H2O + Hexadecanoate (n-C16:0) + 2 NADP+ | cytosol | 2.3.1.85 | ACC1 [YNR016C] and ACB1 [YGR037C] and FAS2 [YPL231W] and FAS1 [YKL182W] | -
FAS180: Fatty acid synthase  n C180 | 3 H+ + Hexadecanoate (n-C16:0) + Malonyl CoA + 2 NADPH -> CO2 + CoA + H2O + 2 NADP+ + Octadecanoate (n-C18:0) | cytosol | 2.3.1.85 | ACC1 [YNR016C] and ACB1 [YGR037C] and FAS2 [YPL231W] and FAS1 [YKL182W] | -
FAS181: Fatty acid synthase  n C181 | 4 H+ + Hexadecanoate (n-C16:0) + Malonyl CoA + 3 NADPH + O2 -> CO2 + CoA + 3 H2O + 3 NADP+ + Octadecenoate (n-C18:1) | cytosol | - | ELO1 [YJL196C] | -
FAS161: Fatty acid synthase  n C161 | 4 H+ + Malonyl CoA + 3 NADPH + O2 + Tetradecanoate (n-C14:0) -> CO2 + CoA + 3 H2O + Hexadecenoate (n-C16:1) + 3 NADP+ | cytosol | - | ELO1 [YJL196C] | -
MCOATAm: Malonyl CoA ACP transacylase  mitochondrial | Acyl carrier protein + Malonyl CoA <-> CoA + Malonyl-[acyl-carrier protein] | mitochondria | 2.3.1.-, 2.3.1.0, 2.3.1.39 | ETR1 [YBR026C] and HTD2 [YHR067W] and ACP1 [YKL192C] and CEM1 [YER061C] and MCT1 [YOR221C] and OAR1 [YKL055C] | -